palmitate biosynthesis II (type II fatty acid synthase) in an organism or community that the file does not name
Subsystem of gapseq_com (YunliEricHsieh/IMIC), a genome-scale metabolic model of an organism or community that the file does not name. It holds 120 reactions and 98 genes.
The model file names no subsystems; reactions are grouped by the subsystem or pathway that their identifiers have in BiGG, VMH, KEGG or MetaCyc, so a group may be only a fragment of its pathway.

- ATP-c0 + Butyrate-c0 + CoA-c0 → H+-c0 + PPi-c0 + Butyryl-CoA-c0 + AMP-c0 in the c 8. Butanoate:CoA ligase (AMP-forming), encoded by HLX50_02140 or HLX50_04245 or HLX50_08315.
- H+-c0 + PPi-c0 + AMP-c0 + Iso-C16-c0 → ATP-c0 + CoA-c0 + Fatty acid (Iso-C16-c0 in the c 8. fatty-acid--CoA ligase (Iso-C16:1), encoded by HLX50_21315.
- Palmitate-c0 + ATP-c0 + CoA-c0 → H+-c0 + PPi-c0 + Palmitoyl-CoA-c0 + AMP-c0 in the c 8. Palmitate:CoA ligase (AMP-forming), encoded by HLX50_05355 or HLX50_09775 or HLX50_10420 or HLX50_18945 or HLX50_19225.
- H+-c0 + PPi-c0 + AMP-c0 + Anteiso-C17-c0 → ATP-c0 + CoA-c0 + Fatty acid (Anteiso-C17-c0 in the c 8. fatty-acid--CoA ligase (anteiso-C17:1), encoded by HLX50_02045.
- ATP-c0 + CoA-c0 + fa1-c0 → PPi-c0 + AMP-c0 + fa1coa-c0 in the c 8. FACOAL140(ISO), encoded by HLX50_01035 or HLX50_03260 or HLX50_03455 or HLX50_14990 or HLX50_20295 or HLX50_22670 or HLX50_20085 or HLX50_22525.
- H+-c0 + PPi-c0 + AMP-c0 + Iso-C17-c0 → ATP-c0 + CoA-c0 + Fatty acid (Iso-C17-c0 in the c 8. fatty-acid--CoA ligase (Iso-C17:1), encoded by HLX50_09390.
- ATP-c0 + CoA-c0 + fa4-c0 → PPi-c0 + AMP-c0 + fa4coa-c0 in the c 8. FACOAL150(anteiso), encoded by HLX50_01035 or HLX50_03260 or HLX50_03455 or HLX50_14990 or HLX50_20295 or HLX50_22670 or HLX50_10105.
- ATP-c0 + CoA-c0 + fa3-c0 → PPi-c0 + AMP-c0 + fa3coa-c0 in the c 8. FACOAL150(ISO), encoded by HLX50_01035 or HLX50_03260 or HLX50_03455 or HLX50_14990 or HLX50_20295 or HLX50_22670 or HLX50_10105.
- ATP-c0 + CoA-c0 + fa6-c0 → PPi-c0 + AMP-c0 + fa6coa-c0 in the c 8. FACOAL160(ISO), encoded by HLX50_01035 or HLX50_03260 or HLX50_03455 or HLX50_14990 or HLX50_20295 or HLX50_22670 or HLX50_10105.
- ATP-c0 + CoA-c0 + fa12-c0 → PPi-c0 + AMP-c0 + fa12coa-c0 in the c 8. FACOAL170(anteiso), encoded by HLX50_01035 or HLX50_03260 or HLX50_03455 or HLX50_14990 or HLX50_20295 or HLX50_22670 or HLX50_10105.
- ATP-c0 + CoA-c0 + fa11-c0 → PPi-c0 + AMP-c0 + fa11coa-c0 in the c 8. FACOAL170(ISO), encoded by HLX50_01035 or HLX50_03260 or HLX50_03455 or HLX50_14990 or HLX50_20295 or HLX50_22670 or HLX50_10105.
- ATP-c0 + Myristic acid-c0 + CoA-c0 → H+-c0 + PPi-c0 + Myristoyl-CoA-c0 + AMP-c0 in the c 8. acyl-coenzyme A ligase, encoded by HLX50_00875.
- H+-c0 + NADH-c0 + But-2-enoyl-[acyl-carrier protein]-c0 → Butyryl-ACP-c0 + NAD-c0 in the c 8. Butyryl-[acyl-carrier protein]:malonyl-CoA C-acyltransferase(decarboxylating, oxoacyl- and enoyl-reducing), encoded by HLX50_01035 or HLX50_03260 or HLX50_03455 or HLX50_14990 or HLX50_20295 or HLX50_22670 or HLX50_09545 or HLX50_10095 or HLX50_22520.
- H+-c0 + Butyryl-ACP-c0 + Malonyl-acyl-carrierprotein--c0 → CO2-c0 + 3-Oxohexanoyl-[acp]-c0 + ACP-c0 in the c 8. butyryl-[acyl-carrier protein]:malonyl-[acyl-carrier-protein] C-acyltransferase (decarboxylating), encoded by HLX50_02670.
- H+-c0 + NADPH-c0 + 3-Oxohexanoyl-[acp]-c0 → NADP-c0 + D-3-Hydroxyhexanoyl-[acp]-c0 in the c 8. (3R)-3-Hydroxyhexanoyl-[acyl-carrier-protein]:NADP+ oxidoreductase, encoded by HLX50_02800 or HLX50_04975 or HLX50_07435 or HLX50_10565 or HLX50_15330 or HLX50_19340 or HLX50_21555.
- NADP-c0 + R-3-hydroxypalmitoyl-acyl-carrierprotein--c0 → H+-c0 + NADPH-c0 + 3-oxohexadecanoyl-acp-c0 in the c 8. (3R)-3-Hydroxypalmitoyl-[acyl-carrier-protein]:NADP+ oxidoreductase, encoded by HLX50_12750 or HLX50_12775.
- H+-c0 + NADH-c0 + (2E)-Tetradecenoyl-[acp]-c0 → Myristoyl-ACP-c0 + NAD-c0 in the c 8. Tetradecanoyl-[acyl-carrier protein]:malonyl-CoA C-acyltransferase(decarboxylating, oxoacyl- and enoyl-reducing), encoded by HLX50_01035 or HLX50_03260 or HLX50_03455 or HLX50_14990 or HLX50_20295 or HLX50_22670 or HLX50_04290.
- H+-c0 + Myristoyl-ACP-c0 + Malonyl-acyl-carrierprotein--c0 → CO2-c0 + 3-oxohexadecanoyl-acp-c0 + ACP-c0 in the c 8. Tetradecanoyl-[acyl-carrier protein]:malonyl-[acyl-carrier-protein] C-acyltransferase (decarboxylating), encoded by HLX50_07335 or HLX50_19340 or HLX50_21430 or HLX50_21555.
- H+-c0 + NADPH-c0 + 3-oxohexadecanoyl-acp-c0 → NADP-c0 + R-3-hydroxypalmitoyl-acyl-carrierprotein--c0 in the c 8. (3R)-3-Hydroxypalmitoyl-[acyl-carrier-protein]:NADP+ oxidoreductase, encoded by HLX50_04295.
- NADP-c0 + D-3-Hydroxyhexanoyl-[acp]-c0 → H+-c0 + NADPH-c0 + 3-Oxohexanoyl-[acp]-c0 in the c 8. (3R)-3-Hydroxyhexanoyl-[acyl-carrier-protein]:NADP+ oxidoreductase, encoded by HLX50_02800 or HLX50_12750.
- H+-c0 + NADH-c0 + (2E)-Dodecenoyl-[acp]-c0 → Dodecanoyl-ACP-c0 + NAD-c0 in the c 8. Dodecanoyl-[acyl-carrier protein]:malonyl-CoA C-acyltransferase(decarboxylating, oxoacyl- and enoyl-reducing), encoded by HLX50_01035 or HLX50_03260 or HLX50_03455 or HLX50_14990 or HLX50_20295 or HLX50_22670 or HLX50_04290.
- H+-c0 + Dodecanoyl-ACP-c0 + Malonyl-acyl-carrierprotein--c0 → CO2-c0 + 3-oxotetradecanoyl-acp-c0 + ACP-c0 in the c 8. dodecanoyl-[acyl-carrier-protein]:malonyl-[acyl-carrier-protein] C-acyltransferase (decarboxylating), encoded by HLX50_12750.
- H+-c0 + NADPH-c0 + 3-oxotetradecanoyl-acp-c0 → NADP-c0 + (R)-3-Hydroxytetradecanoyl-[acyl-carrier-protein]-c0 in the c 8. (3R)-3-Hydroxytetradecanoyl-[acyl-carrier-protein]:NADP+ oxidoreductase, encoded by HLX50_12750.
- NADP-c0 + (R)-3-Hydroxybutanoyl-[acyl-carrier protein]-c0 → H+-c0 + NADPH-c0 + Acetoacetyl-ACP-c0 in the c 8. (3R)-3-Hydroxybutanoyl-[acyl-carrier protein]:NADP+ oxidoreductase, encoded by HLX50_00170 or HLX50_05900 or HLX50_07305.
- H+-c0 + NADH-c0 + (2E)-Octenoyl-[acp]-c0 → Octanoyl-ACP-c0 + NAD-c0 in the c 8. Octanoyl-[acyl-carrier protein]:malonyl-CoA C-acyltransferase(decarboxylating, oxoacyl- and enoyl-reducing), encoded by HLX50_04290.
- H+-c0 + Octanoyl-ACP-c0 + Malonyl-acyl-carrierprotein--c0 → CO2-c0 + 3-oxodecanoyl-acp-c0 + ACP-c0 in the c 8. Octanoyl-[acyl-carrier protein]:malonyl-[acyl-carrier-protein] C-acyltransferase (decarboxylating), encoded by HLX50_22460.
- H+-c0 + NADPH-c0 + 3-oxodecanoyl-acp-c0 → NADP-c0 + (R)-3-Hydroxydecanoyl-[acyl-carrier protein]-c0 in the c 8. (3R)-3-Hydroxydecanoyl-[acyl-carrier-protein]:NADP+ oxidoreductase, encoded by HLX50_04960.
- NADP-c0 + D-3-Hydroxydodecanoyl-[acp]-c0 → H+-c0 + NADPH-c0 + 3-oxododecanoyl-acp-c0 in the c 8. (3R)-3-Hydroxydodecanoyl-[acyl-carrier-protein]:NADP+ oxidoreductase, encoded by HLX50_00170 or HLX50_07305.
- H+-c0 + NADH-c0 + (2E)-Hexenoyl-[acp]-c0 → Hexanoyl-ACP-c0 + NAD-c0 in the c 8. Hexanoyl-[acyl-carrier protein]:malonyl-CoA C-acyltransferase(decarboxylating, oxoacyl- and enoyl-reducing), encoded by HLX50_01035 or HLX50_03260 or HLX50_03455 or HLX50_14990 or HLX50_20295 or HLX50_22670 or HLX50_04290.
- H+-c0 + Hexanoyl-ACP-c0 + Malonyl-acyl-carrierprotein--c0 → CO2-c0 + 3-oxooctanoyl-acp-c0 + ACP-c0 in the c 8. hexanoyl-[acyl-carrier protein]:malonyl-[acyl-carrier-protein] C-acyltransferase (decarboxylating), encoded by HLX50_02960 or HLX50_04960 or HLX50_10990.
- H+-c0 + NADPH-c0 + 3-oxooctanoyl-acp-c0 → NADP-c0 + (R)-3-Hydroxyoctanoyl-[acyl-carrier protein]-c0 in the c 8. (3R)-3-Hydroxyoctanoyl-[acyl-carrier-protein]:NADP+ oxidoreductase, encoded by HLX50_12750 or HLX50_12775.
- NADP-c0 + (R)-3-Hydroxyoctanoyl-[acyl-carrier protein]-c0 → H+-c0 + NADPH-c0 + 3-oxooctanoyl-acp-c0 in the c 8. (3R)-3-Hydroxyoctanoyl-[acyl-carrier-protein]:NADP+ oxidoreductase, encoded by HLX50_07305.
- H+-c0 + NADH-c0 + (2E)-Decenoyl-[acp]-c0 → Decanoyl-ACP-c0 + NAD-c0 in the c 8. Decanoyl-[acyl-carrier protein]:malonyl-CoA C-acyltransferase(decarboxylating, oxoacyl- and enoyl-reducing), encoded by HLX50_01035 or HLX50_03260 or HLX50_03455 or HLX50_14990 or HLX50_20295 or HLX50_22670 or HLX50_04290.
- H+-c0 + Decanoyl-ACP-c0 + Malonyl-acyl-carrierprotein--c0 → CO2-c0 + 3-oxododecanoyl-acp-c0 + ACP-c0 in the c 8. Decanoyl-[acyl-carrier protein]:malonyl-[acyl-carrier-protein] C-acyltransferase (decarboxylating), encoded by HLX50_12750 or HLX50_12775.
- H+-c0 + NADPH-c0 + 3-oxododecanoyl-acp-c0 → NADP-c0 + D-3-Hydroxydodecanoyl-[acp]-c0 in the c 8. (3R)-3-Hydroxydodecanoyl-[acyl-carrier-protein]:NADP+ oxidoreductase, encoded by HLX50_02965.
- NADP-c0 + (R)-3-Hydroxytetradecanoyl-[acyl-carrier-protein]-c0 → H+-c0 + NADPH-c0 + 3-oxotetradecanoyl-acp-c0 in the c 8. (3R)-3-Hydroxytetradecanoyl-[acyl-carrier-protein]:NADP+ oxidoreductase, encoded by HLX50_07305 or HLX50_07905 or HLX50_08245 or HLX50_10855 or HLX50_19610 or HLX50_20985 or HLX50_21260 or HLX50_22825.
- H+-c0 + NADH-c0 + (2E)-Hexadecenoyl-[acp]-c0 → hexadecanoyl-acp-c0 + NAD-c0 in the c 8. Hexadecanoyl-[acyl-carrier protein]:malonyl-CoA C-acyltransferase(decarboxylating, oxoacyl- and enoyl-reducing), encoded by HLX50_01035 or HLX50_03260 or HLX50_03455 or HLX50_14990 or HLX50_20295 or HLX50_22670 or HLX50_04290.
- NAD-c0 + cis-dodec-5-enoyl-[acyl-carrier protein]-c0 → H+-c0 + NADH-c0 + trans-3-cis-5-dodecenoyl-[acyl-carrier protein]-c0 in the c 8. enoyl-[acyl-carrier-protein] reductase (NADH) (n-C12:1), encoded by HLX50_04975 or HLX50_14695.
- H+-c0 + NADH-c0 + trans-2,3-Dehydroacyl-[acyl-carrier protein]-c0 → NAD-c0 + Acyl-[acyl-carrier protein]-c0 in the c 8. acyl-[acyl-carrier-protein]:NAD+ oxidoreductase, encoded by HLX50_04265.
- Tetradecenoyl-ACP-c0 + NAD-c0 → H+-c0 + NADH-c0 + trans-3-cis-7-myristoleoyl-[acyl-carrier protein]-c0 in the c 8. enoyl-[acyl-carrier-protein] reductase (NADH) (n-C14:1), encoded by HLX50_09710.
- H+-c0 + NADH-c0 + (2E)-Octadecenoyl-[acp]-c0 → NAD-c0 + Stearoyl-[acyl-carrier protein]-c0 in the c 8. R07765, encoded by HLX50_10095 or HLX50_22520.
- H2O-c0 + Stearoyl-[acyl-carrier protein]-c0 → H+-c0 + ocdca-c0 + ACP-c0 in the c 8. RXN-9548.d, encoded by HLX50_07270.
- H+-c0 + Acetyl-ACP-c0 + Malonyl-acyl-carrierprotein--c0 → CO2-c0 + Acetoacetyl-ACP-c0 + ACP-c0 in the c 8. Acyl-[acyl-carrier-protein]:malonyl-[acyl-carrier-protein] C-acyltransferase (decarboxylating), encoded by HLX50_12750.
- H+-c0 + NADPH-c0 + Acetoacetyl-ACP-c0 → NADP-c0 + (R)-3-Hydroxybutanoyl-[acyl-carrier protein]-c0 in the c 8. (3R)-3-Hydroxybutanoyl-[acyl-carrier protein]:NADP+ oxidoreductase, encoded by HLX50_07335 or HLX50_19340 or HLX50_21430 or HLX50_21555.
- NADP-c0 + (R)-3-hydroxy-cis-dodec-5-enoyl-[acyl-carrier protein]-c0 → H+-c0 + NADPH-c0 + 3-oxo-cis-dodec-5-enoyl-[acyl-carrier protein]-c0 in the c 8. 3-oxoacyl-[acyl-carrier-protein] reductase (n-C12:1), encoded by HLX50_11245.
- H+-c0 + NADPH-c0 + 3-oxo-cis-dodec-5-enoyl-[acyl-carrier protein]-c0 → NADP-c0 + (R)-3-hydroxy-cis-dodec-5-enoyl-[acyl-carrier protein]-c0 in the c 8. 3-oxoacyl-[acyl-carrier-protein] reductase (n-C12:1), encoded by HLX50_12750 or HLX50_12775.
- (R)-3-hydroxy-cis-dodec-5-enoyl-[acyl-carrier protein]-c0 → H2O-c0 + trans-3-cis-5-dodecenoyl-[acyl-carrier protein]-c0 in the c 8. 3-hydroxyacyl-[acyl-carrier-protein] dehydratase (n-C12:1), encoded by HLX50_07270.
- H+-c0 + NADH-c0 + trans-3-cis-5-dodecenoyl-[acyl-carrier protein]-c0 → NAD-c0 + cis-dodec-5-enoyl-[acyl-carrier protein]-c0 in the c 8. enoyl-[acyl-carrier-protein] reductase (NADH) (n-C12:1), encoded by HLX50_11245.
- H+-c0 + Malonyl-acyl-carrierprotein--c0 + cis-dodec-5-enoyl-[acyl-carrier protein]-c0 → CO2-c0 + ACP-c0 + 3-oxo-cis-myristol-7-eoyl-[acyl-carrier protein]-c0 in the c 8. 3-oxoacyl-[acyl-carrier-protein] synthase (n-C14:1), encoded by HLX50_21310.
- H+-c0 + NADPH-c0 + 3-oxo-cis-myristol-7-eoyl-[acyl-carrier protein]-c0 → NADP-c0 + (R)-3-hydroxy-cis-myristol-7-eoyl-[acyl-carrier protein]-c0 in the c 8. 3-oxoacyl-[acyl-carrier-protein] reductase (n-C14:1), encoded by HLX50_19340.
- (R)-3-hydroxy-cis-myristol-7-eoyl-[acyl-carrier protein]-c0 → H2O-c0 + trans-3-cis-7-myristoleoyl-[acyl-carrier protein]-c0 in the c 8. 3-hydroxyacyl-[acyl-carrier-protein] dehydratase (n-C14:1), encoded by HLX50_07270.
- H+-c0 + NADH-c0 + trans-3-cis-7-myristoleoyl-[acyl-carrier protein]-c0 → Tetradecenoyl-ACP-c0 + NAD-c0 in the c 8. enoyl-[acyl-carrier-protein] reductase (NADH) (n-C14:1), encoded by HLX50_06800 and (HLX50_20980 or HLX50_20985).
- H+-c0 + Tetradecenoyl-ACP-c0 + Malonyl-acyl-carrierprotein--c0 → CO2-c0 + ACP-c0 + 3-oxo-cis-palm-9-eoyl-[acyl-carrier protein]-c0 in the c 8. 3-oxoacyl-[acyl-carrier-protein] synthase (n-C16:1), encoded by HLX50_21310.
- H+-c0 + NADPH-c0 + 3-oxo-cis-palm-9-eoyl-[acyl-carrier protein]-c0 → NADP-c0 + (R)-3-hydroxy-cis-palm-9-eoyl-[acyl-carrier protein]-c0 in the c 8. 3-oxoacyl-[acyl-carrier-protein] reductase (n-C16:1), encoded by HLX50_16305 or HLX50_21220.
- NADP-c0 + (R)-3-hydroxy-cis-myristol-7-eoyl-[acyl-carrier protein]-c0 → H+-c0 + NADPH-c0 + 3-oxo-cis-myristol-7-eoyl-[acyl-carrier protein]-c0 in the c 8. 3-oxoacyl-[acyl-carrier-protein] reductase (n-C14:1), encoded by HLX50_19505.
- H+-c0 + NADPH-c0 + 3-Oxooctadecanoyl-[acyl-carrier protein]-c0 → NADP-c0 + R-3-Hydroxyoctadecanoyl-acyl-carrierprotein--c0 in the c 8. 3-oxoacyl-[acyl-carrier-protein] reductase (n-C18:0), encoded by HLX50_06800.
- NADP-c0 + (R)-3-hydroxy-cis-palm-9-eoyl-[acyl-carrier protein]-c0 → H+-c0 + NADPH-c0 + 3-oxo-cis-palm-9-eoyl-[acyl-carrier protein]-c0 in the c 8. 3-oxoacyl-[acyl-carrier-protein] reductase (n-C16:1), encoded by HLX50_02960 or HLX50_04960 or HLX50_10990.
- H+-c0 + NADPH-c0 + 3-oxo-cis-vacc-11-enoyl-[acyl-carrier protein]-c0 → NADP-c0 + (R)-3-hydroxy-cis-vacc-11-enoyl-[acyl-carrier protein]-c0 in the c 8. 3-oxoacyl-[acyl-carrier-protein] reductase (n-C18:1), encoded by HLX50_05060.
- NADP-c0 + R-3-Hydroxyoctadecanoyl-acyl-carrierprotein--c0 → H+-c0 + NADPH-c0 + 3-Oxooctadecanoyl-[acyl-carrier protein]-c0 in the c 8. 3-oxoacyl-[acyl-carrier-protein] reductase (n-C18:0), encoded by HLX50_00165.
- H+-c0 + Malonyl-acyl-carrierprotein--c0 + cis-dec-3-enoyl-[acyl-carrier protein]-c0 → CO2-c0 + ACP-c0 + 3-oxo-cis-dodec-5-enoyl-[acyl-carrier protein]-c0 in the c 8. 3-oxoacyl-[acyl-carrier-protein] synthase (n-C12:1), encoded by HLX50_14695.
- H+-c0 + Palmitoyl-ACP-c0 + Malonyl-acyl-carrierprotein--c0 → CO2-c0 + ACP-c0 + 3-Oxooctadecanoyl-[acyl-carrier protein]-c0 in the c 8. 3-oxoacyl-[acyl-carrier-protein] synthase (n-C18:0), encoded by HLX50_21310.
- H+-c0 + Hexadecenoyl-ACP-c0 + Malonyl-acyl-carrierprotein--c0 → CO2-c0 + ACP-c0 + 3-oxo-cis-vacc-11-enoyl-[acyl-carrier protein]-c0 in the c 8. 3-oxoacyl-[acyl-carrier-protein] synthase (n-C18:1), encoded by HLX50_21310.
- H+-c0 + NADH-c0 + (2E)-Hexadecenoyl-[acp]-c0 → Palmitoyl-ACP-c0 + NAD-c0 in the c 8. trans hexadecenoyl-[acp] reductase, encoded by HLX50_19505.
- Hexadecenoyl-ACP-c0 + NAD-c0 → H+-c0 + NADH-c0 + trans-3-cis-9-palmitoleoyl-[acyl-carrier protein]-c0 in the c 8. enoyl-[acyl-carrier-protein] reductase (NADH) (n-C16:1), encoded by HLX50_08055.
- H+-c0 + NADH-c0 + trans-3-cis-9-palmitoleoyl-[acyl-carrier protein]-c0 → Hexadecenoyl-ACP-c0 + NAD-c0 in the c 8. enoyl-[acyl-carrier-protein] reductase (NADH) (n-C16:1), encoded by HLX50_19505.
- Octadecenoyl-ACP-c0 + NAD-c0 → H+-c0 + NADH-c0 + trans-3-cis-11-vacceoyl-[acyl-carrier protein]-c0 in the c 8. enoyl-[acyl-carrier-protein] reductase (NADH) (n-C18:1), encoded by HLX50_15330.
- H+-c0 + NADH-c0 + trans-3-cis-11-vacceoyl-[acyl-carrier protein]-c0 → Octadecenoyl-ACP-c0 + NAD-c0 in the c 8. enoyl-[acyl-carrier-protein] reductase (NADH) (n-C18:1), encoded by HLX50_19505.
- 12 H+-c0 + 8 NADPH-c0 + 4 Malonyl-acyl-carrierprotein--c0 + Iso-C6-c0 → 4 CO2-c0 + 8 NADP-c0 + 4 H2O-c0 + 4 ACP-c0 + Iso-C14-c0 in the c 8. b-ketoacyl synthetase (Iso-C14:0), encoded by HLX50_21825.
- NADP-c0 + (R)-3-hydroxy-cis-vacc-11-enoyl-[acyl-carrier protein]-c0 → H+-c0 + NADPH-c0 + 3-oxo-cis-vacc-11-enoyl-[acyl-carrier protein]-c0 in the c 8. 3-oxoacyl-[acyl-carrier-protein] reductase (n-C18:1), encoded by HLX50_15205 and HLX50_21835.
- 12 H+-c0 + 8 NADPH-c0 + 4 Malonyl-acyl-carrierprotein--c0 + Iso-C7-c0 → 4 CO2-c0 + 8 NADP-c0 + 4 H2O-c0 + 4 ACP-c0 + iso-C15-c0 in the c 8. b-ketoacyl synthetase (Iso-C15:0), no gene assigned.
- Dodecanoyl-ACP-c0 + H2O-c0 → H+-c0 + ddca-c0 + ACP-c0 in the c 8. Dodecanoyl-[acyl-carrier-protein] hydrolase, encoded by HLX50_22555.
- 15 H+-c0 + 10 NADPH-c0 + 5 Malonyl-acyl-carrierprotein--c0 + Fatty Acid (n-C5-c0 → 5 CO2-c0 + 10 NADP-c0 + 5 H2O-c0 + 5 ACP-c0 + pentadecanoyl-ACP (n-C15-c0 in the c 8. b-ketoacyl synthetase (C15:0), encoded by HLX50_02140 or HLX50_04245 or HLX50_08315.
- Decanoyl-ACP-c0 + H2O-c0 → H+-c0 + Decanoate-c0 + ACP-c0 in the c 8. R08158, encoded by HLX50_19505.
- Decanoate-c0 + ATP-c0 + CoA-c0 → H+-c0 + Decanoyl-CoA-c0 + PPi-c0 + AMP-c0 in the c 8. RXN-13614.c, encoded by HLX50_05355 or HLX50_09775 or HLX50_10420 or HLX50_18945 or HLX50_19225.
- 15 H+-c0 + 10 NADPH-c0 + 5 Malonyl-acyl-carrierprotein--c0 + Iso-C6-c0 → 5 CO2-c0 + 10 NADP-c0 + 5 H2O-c0 + 5 ACP-c0 + Iso-C16-c0 in the c 8. b-ketoacyl synthetase (Iso-C16:0), encoded by HLX50_20905.
- Myristoyl-ACP-c0 + H2O-c0 → H+-c0 + Myristic acid-c0 + ACP-c0 in the c 8. R08159, encoded by HLX50_19455 or HLX50_22075.
- 18 H+-c0 + 12 NADPH-c0 + 6 Malonyl-acyl-carrierprotein--c0 + Fatty Acid (n-C5-c0 → 6 CO2-c0 + 12 NADP-c0 + 6 H2O-c0 + 6 ACP-c0 + heptadecanoyl-ACP (n-C17-c0 in the c 8. b-ketoacyl synthetase (C17:0), encoded by HLX50_02140 or HLX50_04245 or HLX50_08315.
- Octanoyl-ACP-c0 + H2O-c0 → H+-c0 + octanoate-c0 + ACP-c0 in the c 8. R08157, encoded by HLX50_02960 or HLX50_04960 or HLX50_10990.
- H+-c0 + Malonyl-acyl-carrierprotein--c0 → CO2-c0 + Acetyl-ACP-c0 in the c 8. MALONYL-ACPDECARBOX-RXN.d, encoded by HLX50_04975 or HLX50_10565 or HLX50_15330.
- ATP-c0 + CoA-c0 + octanoate-c0 → H+-c0 + Octanoyl-CoA-c0 + PPi-c0 + AMP-c0 in the c 8. octanoyl-CoA ligase, encoded by HLX50_05355 or HLX50_09775 or HLX50_10420 or HLX50_18945 or HLX50_19225.
- Octadecanoyl-ACP-c0 + H2O-c0 → H+-c0 + ocdca-c0 + ACP-c0 in the c 8. R08163, encoded by HLX50_05355 or HLX50_09775 or HLX50_10420 or HLX50_18945 or HLX50_19225.
- ocdca-c0 + ATP-c0 + CoA-c0 → H+-c0 + PPi-c0 + strcoa-c0 + AMP-c0 in the c 8. acyl-coenzyme A ligase, encoded by HLX50_05355 or HLX50_09775 or HLX50_10420 or HLX50_18945 or HLX50_19225.
- H2O-c0 + (2E)-Hexenoyl-[acp]-c0 → D-3-Hydroxyhexanoyl-[acp]-c0 in the c 8. (3R)-3-Hydroxybutanoyl-[acyl-carrier-protein] hydro-lyase, encoded by HLX50_12750.
- D-3-Hydroxyhexanoyl-[acp]-c0 → H2O-c0 + (2E)-Hexenoyl-[acp]-c0 in the c 8. (3R)-3-Hydroxybutanoyl-[acyl-carrier-protein] hydro-lyase, encoded by HLX50_01035 or HLX50_03260 or HLX50_03455 or HLX50_14990 or HLX50_20295 or HLX50_22670 or HLX50_10110.
- (2E)-Hexadecenoyl-[acp]-c0 + H2O-c0 → R-3-hydroxypalmitoyl-acyl-carrierprotein--c0 in the c 8. (3R)-3-Hydroxypalmitoyl-[acyl-carrier-protein] hydro-lyase, encoded by HLX50_23170.
- R-3-hydroxypalmitoyl-acyl-carrierprotein--c0 → (2E)-Hexadecenoyl-[acp]-c0 + H2O-c0 in the c 8. (3R)-3-Hydroxypalmitoyl-[acyl-carrier-protein] hydro-lyase, encoded by HLX50_21500.
- H2O-c0 + (2E)-Decenoyl-[acp]-c0 → (R)-3-Hydroxydecanoyl-[acyl-carrier protein]-c0 in the c 8. (3R)-3-Hydroxybutanoyl-[acyl-carrier-protein] hydro-lyase, encoded by HLX50_19340.
- (R)-3-Hydroxydecanoyl-[acyl-carrier protein]-c0 → H2O-c0 + (2E)-Decenoyl-[acp]-c0 in the c 8. (3R)-3-Hydroxybutanoyl-[acyl-carrier-protein] hydro-lyase, encoded by HLX50_04980 or HLX50_15330 or HLX50_16180.
- H2O-c0 + (2E)-Tetradecenoyl-[acp]-c0 → (R)-3-Hydroxytetradecanoyl-[acyl-carrier-protein]-c0 in the c 8. (3R)-3-Hydroxypalmitoyl-[acyl-carrier-protein] hydro-lyase, encoded by HLX50_02960 or HLX50_11120.
- (R)-3-Hydroxytetradecanoyl-[acyl-carrier-protein]-c0 → H2O-c0 + (2E)-Tetradecenoyl-[acp]-c0 in the c 8. (3R)-3-Hydroxypalmitoyl-[acyl-carrier-protein] hydro-lyase, encoded by HLX50_04960 or HLX50_04980.
- H2O-c0 + 2-Hexadecenoyl-[acyl-carrier protein]-c0 → R-3-hydroxypalmitoyl-acyl-carrierprotein--c0 in the c 8. (3R)-3-Hydroxypalmitoyl-[acyl-carrier protein] hydro-lyase, encoded by HLX50_05060.
- R-3-hydroxypalmitoyl-acyl-carrierprotein--c0 → H2O-c0 + 2-Hexadecenoyl-[acyl-carrier protein]-c0 in the c 8. (3R)-3-Hydroxypalmitoyl-[acyl-carrier protein] hydro-lyase, encoded by HLX50_21130.
- H2O-c0 + But-2-enoyl-[acyl-carrier protein]-c0 → (R)-3-Hydroxyacyl-[acyl-carrier protein]-c0 in the c 8. 3-hydroxyacyl-[acyl-carrier-protein] dehydratase (n-C4:0), encoded by HLX50_04290.
- (R)-3-Hydroxyacyl-[acyl-carrier protein]-c0 → H2O-c0 + But-2-enoyl-[acyl-carrier protein]-c0 in the c 8. 3-hydroxyacyl-[acyl-carrier-protein] dehydratase (n-C4:0), encoded by HLX50_08340.
- ATP-c0 + ddca-c0 + CoA-c0 → H+-c0 + PPi-c0 + Lauroyl-CoA-c0 + AMP-c0 in the c 8. acyl-coenzyme A ligase, encoded by HLX50_05355 or HLX50_09775 or HLX50_10420 or HLX50_18945 or HLX50_19225.
- (R)-3-hydroxy-cis-vacc-11-enoyl-[acyl-carrier protein]-c0 → H2O-c0 + trans-3-cis-11-vacceoyl-[acyl-carrier protein]-c0 in the c 8. 3-hydroxyacyl-[acyl-carrier-protein] dehydratase (n-C18:1), encoded by HLX50_05355 or HLX50_09775 or HLX50_10420 or HLX50_18945 or HLX50_19225.
- R-3-Hydroxyoctadecanoyl-acyl-carrierprotein--c0 → H2O-c0 + trans-octadec-2-enoyl-[acyl-carrier protein]-c0 in the c 8. 3-hydroxyacyl-[acyl-carrier-protein] dehydratase (n-C18:0), encoded by HLX50_01050 or HLX50_04295 or HLX50_14025 or HLX50_21220 or HLX50_21335.
- (R)-3-hydroxy-cis-palm-9-eoyl-[acyl-carrier protein]-c0 → H2O-c0 + trans-3-cis-9-palmitoleoyl-[acyl-carrier protein]-c0 in the c 8. 3-hydroxyacyl-[acyl-carrier-protein] dehydratase (n-C16:1), encoded by HLX50_20975 or HLX50_09600 or HLX50_20965 or HLX50_20970.
- (R)-3-Hydroxybutanoyl-[acyl-carrier protein]-c0 → H2O-c0 + But-2-enoyl-[acyl-carrier protein]-c0 in the c 8. (3R)-3-Hydroxybutanoyl-[acyl-carrier-protein] hydro-lyase, encoded by HLX50_01035 or HLX50_03260 or HLX50_03455 or HLX50_14990 or HLX50_20295 or HLX50_22670 or HLX50_04290.
- (R)-3-Hydroxyoctanoyl-[acyl-carrier protein]-c0 → H2O-c0 + (2E)-Octenoyl-[acp]-c0 in the c 8. (3R)-3-Hydroxybutanoyl-[acyl-carrier-protein] hydro-lyase, encoded by HLX50_07335.
- ATP-c0 [c 8] + CoA-c0 [c 8] + H+-e0 [extracellular space] + Decanoate-e0 [extracellular space] → 2 H+-c0 [c 8] + Decanoyl-CoA-c0 [c 8] + PPi-c0 [c 8] + AMP-c0 [c 8]. fatty-acid-CoA ligase (decanoate transport via vectoral Co-A coupling), encoded by HLX50_10900.
- ATP-c0 [c 8] + CoA-c0 [c 8] + H+-e0 [extracellular space] + ddca-e0 [extracellular space] → 2 H+-c0 [c 8] + PPi-c0 [c 8] + Lauroyl-CoA-c0 [c 8] + AMP-c0 [c 8]. fatty-acid-CoA ligase (dodecanoate transport via vectoral Co-A coupling), encoded by HLX50_00170.
- ATP-c0 [c 8] + CoA-c0 [c 8] + H+-e0 [extracellular space] + Myristic acid-e0 [extracellular space] → 2 H+-c0 [c 8] + PPi-c0 [c 8] + Myristoyl-CoA-c0 [c 8] + AMP-c0 [c 8]. fatty-acid-CoA ligase (tetradecanoate transport via vectoral Co-A coupling), encoded by HLX50_12195.
- ATP-c0 [c 8] + CoA-c0 [c 8] + H+-e0 [extracellular space] + tetradecenoate-e0 [extracellular space] → H+-c0 [c 8] + PPi-c0 [c 8] + AMP-c0 [c 8] + Tetradecenoyl-CoA-c0 [c 8]. fatty-acid-CoA ligase (tetradecenoate transport via vectoral Co-A coupling), encoded by HLX50_09545.
- ATP-c0 [c 8] + CoA-c0 [c 8] + H+-e0 [extracellular space] + Palmitate-e0 [extracellular space] → 2 H+-c0 [c 8] + PPi-c0 [c 8] + Palmitoyl-CoA-c0 [c 8] + AMP-c0 [c 8]. fatty-acid-CoA ligase (hexadecanoate transport via vectoral Co-A coupling), encoded by HLX50_12035.
- ATP-c0 [c 8] + CoA-c0 [c 8] + H+-e0 [extracellular space] + hexadecenoate-e0 [extracellular space] → H+-c0 [c 8] + PPi-c0 [c 8] + Hexadecenoyl-CoA-c0 [c 8] + AMP-c0 [c 8]. fatty-acid-CoA ligase (hexadecenoate transport via vectoral Co-A coupling), encoded by HLX50_07235.
- ATP-c0 [c 8] + CoA-c0 [c 8] + H+-e0 [extracellular space] + ocdca-e0 [extracellular space] → 2 H+-c0 [c 8] + PPi-c0 [c 8] + strcoa-c0 [c 8] + AMP-c0 [c 8]. fatty-acid-CoA ligase (octadecanoate transport via vectoral Co-A coupling), encoded by HLX50_12750 or HLX50_12775.
- ATP-c0 [c 8] + CoA-c0 [c 8] + H+-e0 [extracellular space] + octadecenoate-e0 [extracellular space] → H+-c0 [c 8] + PPi-c0 [c 8] + 2 Oleoyl-CoA-c0 [c 8] + AMP-c0 [c 8]. fatty-acid-CoA ligase (octadecenoate transport via vectoral Co-A coupling), encoded by HLX50_12750 or HLX50_12775.
- ATP-c0 [c 8] + CoA-c0 [c 8] + H+-e0 [extracellular space] + Hexanoate-e0 [extracellular space] → 2 H+-c0 [c 8] + PPi-c0 [c 8] + Hexanoyl-CoA-c0 [c 8] + AMP-c0 [c 8]. fatty-acid-CoA ligase (hexanoate transport via vectoral Co-A coupling), encoded by HLX50_19340.
- ATP-c0 [c 8] + CoA-c0 [c 8] + H+-e0 [extracellular space] + octanoate-e0 [extracellular space] → 2 H+-c0 [c 8] + Octanoyl-CoA-c0 [c 8] + PPi-c0 [c 8] + AMP-c0 [c 8]. fatty-acid-CoA ligase (octanoate transport via vectoral Co-A coupling), encoded by HLX50_06835.
- ATP-c0 + octadecynoate-c0 + CoA-c0 → PPi-c0 + AMP-c0 + Octadecynoyl-CoA-c0 in the c 8. fatty-acid--CoA ligase (octadecynoate), encoded by HLX50_05355 or HLX50_09775 or HLX50_10420 or HLX50_18945 or HLX50_19225.
- ATP-c0 + CoA-c0 + Fatty acid (Iso-C16-c0 → H+-c0 + PPi-c0 + AMP-c0 + Iso-C16-c0 in the c 8. fatty-acid--CoA ligase (Iso-C16:1), encoded by HLX50_07270.
- ATP-c0 + CoA-c0 + Fatty acid (Anteiso-C17-c0 → H+-c0 + PPi-c0 + AMP-c0 + Anteiso-C17-c0 in the c 8. fatty-acid--CoA ligase (anteiso-C17:1), encoded by HLX50_07270.
- ATP-c0 + CoA-c0 + Fatty acid (Iso-C17-c0 → H+-c0 + PPi-c0 + AMP-c0 + Iso-C17-c0 in the c 8. fatty-acid--CoA ligase (Iso-C17:1), encoded by HLX50_07270.
- ATP-c0 + CoA-c0 + fa1-c0 → PPi-c0 + AMP-c0 + Iso-C14-c0 in the c 8. fatty-acid--CoA ligase (Iso-C14:0), encoded by HLX50_10455.
- ATP-c0 + CoA-c0 + fa4-c0 → PPi-c0 + AMP-c0 + Anteiso-C15-c0 in the c 8. fatty-acid--CoA ligase (anteiso-C15:0), encoded by HLX50_22555.
- ATP-c0 + CoA-c0 + fa3-c0 → PPi-c0 + AMP-c0 + Iso-C15-c0 in the c 8. fatty-acid--CoA ligase (Iso-C15:0), encoded by HLX50_21030.
- ATP-c0 + CoA-c0 + fa6-c0 → PPi-c0 + AMP-c0 + Iso-C16-c0 in the c 8. fatty-acid--CoA ligase (Iso-C16:0), encoded by HLX50_08245.
- ATP-c0 + CoA-c0 + fa11-c0 → PPi-c0 + AMP-c0 + Iso-C17-c0 in the c 8. fatty-acid--CoA ligase (Iso-C17:0), encoded by HLX50_04185 or HLX50_19545.
- Oleate-c0 + ATP-c0 + CoA-c0 → H+-c0 + PPi-c0 + 2 Oleoyl-CoA-c0 + AMP-c0 in the c 8. RXN-9644.c, encoded by HLX50_09390.